One subsystem of Path2Models BMID000000142459, a genome-scale metabolic model of Octadecabacter arcticus 238: 38 reactions and 54 genes.
The model assigns no subsystems; reactions are grouped by the KEGG pathway of their KEGG reaction, so a group may be only a fragment of its pathway. Arrows are two-way because the pipeline did not curate directions.

1. Acetyl-CoA:acetyl-CoA C-acetyltransferase, EC 2.3.1.16, 2.3.1.9
   CoA + acetoacetyl-CoA(4-) <=> 2 acetyl-CoA(4-)  (intracellular)
   Genes: OA238_160p1440 or OA238_c00230 or OA238_c33060 or OA238_c37860 or OA238_c40960 or OA238_c42670

2. acetyl-CoA:enzyme N6-(dihydrolipoyl)lysine S-acetyltransferase, EC 2.3.1.12
   dihydrolipoylprotein + acetyl-CoA(4-) <=> CoA + [Dihydrolipoyllysine-residue acetyltransferase] S-acetyldihydrolipoyllysine  (intracellular)
   Genes: OA238_c11020 or OA238_c39890 or OA238_160p1370 or OA238_c04150 or OA238_c11030 or OA238_c11040 or OA238_c11670 or OA238_c14590 or OA238_c14600 or OA238_c39900 or OA238_c39910 or OA238_c43230 or OA238_c43240

3. R03270, EC 1.2.4.1
   H(+) + [Dihydrolipoyllysine-residue acetyltransferase] S-acetyldihydrolipoyllysine + Thiamine diphosphate <=> 2-Hydroxyethyl-ThPP + Enzyme N6-(lipoyl)lysine  (intracellular)
   Genes: OA238_160p1370 or OA238_c11030 or OA238_c11040 or OA238_c14590 or OA238_c14600 or OA238_c39900 or OA238_c39910 or OA238_c43230 or OA238_c43240 or OA238_c04150 or OA238_c11020 or OA238_c11670 or OA238_c39890

4. pyruvate:thiamin diphosphate acetaldehydetransferase (decarboxylating), EC 1.2.4.1, 2.2.1.6, 4.1.1.1
   H(+) + H(+) + pyruvate + Thiamine diphosphate <=> CO(2) + 2-Hydroxyethyl-ThPP  (intracellular)
   Genes: OA238_160p1370 or OA238_c11030 or OA238_c11040 or OA238_c14590 or OA238_c14600 or OA238_c39900 or OA238_c39910 or OA238_c43230 or OA238_c43240 or OA238_c01700 or OA238_c23310 or OA238_c23320 or OA238_c04150 or OA238_c11020 or OA238_c11670 or OA238_c39890

5. ATP:oxaloacetate carboxy-lyase (transphosphorylating;phosphoenolpyruvate-forming), EC 4.1.1.49
   CO(2) + ADP + phosphoenolpyruvate <=> ATP + oxaloacetate  (intracellular)
   Genes: OA238_c02270

6. (S)-malate:NAD+ oxidoreductase, EC 1.1.1.299, 1.1.1.37, 1.1.1.38
   H(+) + NADH(2-) + oxaloacetate <=> NAD(+) + (S)-malate  (intracellular)
   Genes: OA238_c04210

7. (S)-malate hydro-lyase (fumarate-forming), EC 4.2.1.2
   H2O + fumarate(2-) <=> (S)-malate  (intracellular)
   Genes: OA238_c12860

8. (S)-Malate:NADP+ oxidoreductase(oxaloacetate-decarboxylating), EC 1.1.1.38, 1.1.1.39, 1.1.1.40, 4.1.1.3
   CO(2) + pyruvate + NADPH <=> NADP(+) + (S)-malate  (intracellular)
   Genes: OA238_c33220 or OA238_c44360

9. acetyl-CoA:glyoxylate C-acetyltransferase (thioester-hydrolysing, carboxymethyl-forming), EC 2.3.3.9, 4.1.3.2
   H2O + acetyl-CoA(4-) + glyoxylate <=> H(+) + CoA + (S)-malate  (intracellular)
   Genes: OA238_c25540

10. (S)-malate:NAD+ oxidoreductase (decarboxylating), EC 1.1.1.38, 1.1.1.39, 1.1.1.40, 4.1.1.3
   NAD(+) + (S)-malate <=> NADH(2-) + CO(2) + pyruvate  (intracellular)
   Genes: OA238_c33220 or OA238_c44360

11. pyruvate:ferredoxin 2-oxidoreductase (CoA-acetylating), EC 1.2.7.-, 1.2.7.1
   H(+) + CO(2) + reduced ferredoxin + acetyl-CoA(4-) <=> CoA + oxidized ferredoxin + pyruvate  (intracellular)
   Genes: OA238_160p1370 or OA238_c04150 or OA238_c11020 or OA238_c11030 or OA238_c11040 or OA238_c11670 or OA238_c14590 or OA238_c14600 or OA238_c39890 or OA238_c39900 or OA238_c39910 or OA238_c43230 or OA238_c43240

12. ATP:pyruvate 2-O-phosphotransferase, EC 2.7.1.40
   pyruvate + ATP <=> H(+) + ADP + phosphoenolpyruvate  (intracellular)
   Genes: OA238_c37120 or OA238_c22570

13. ATP:pyruvate,phosphate phosphotransferase, EC 2.7.9.1
   pyruvate + ATP + phosphate <=> H(+) + diphosphate(3-) + AMP + phosphoenolpyruvate  (intracellular)
   Genes: OA238_c27050

14. NTP:pyruvate O2-phosphotransferase, EC 2.7.1.40
   pyruvate + ribonucleoside triphosphate <=> ribonucleoside diphosphate + phosphoenolpyruvate  (intracellular)
   Genes: OA238_c37120

15. phosphate:oxaloacetate carboxy-lyase (adding phosphate;phosphoenolpyruvate-forming), EC 4.1.1.31
   H(+) + oxaloacetate + phosphate <=> CO(2) + H2O + phosphoenolpyruvate  (intracellular)
   Genes: OA238_c02270

16. GTP:oxaloacetate carboxy-lyase (adding GTP;phosphoenolpyruvate-forming), EC 4.1.1.32
   H(+) + oxaloacetate + GTP <=> CO(2) + GDP(2-) + phosphoenolpyruvate  (intracellular)
   Genes: OA238_c02270

17. ITP:oxaloacetate carboxy-lyase (adding ITP; phosphoenolpyruvate-forming), EC 4.1.1.32, 4.1.1.49
   H(+) + CO(2) + phosphoenolpyruvate + IDP <=> ITP(3-) + oxaloacetate  (intracellular)
   Genes: OA238_c02270

18. Pyruvate:carbon-dioxide ligase (ADP-forming), EC 6.4.1.1
   pyruvate + ATP + bicarbonate <=> H(+) + oxaloacetate + ADP + phosphate  (intracellular)
   Genes: OA238_c07690

19. (S)-Lactate:oxaloacetate oxidoreductase, EC 1.1.99.7
   pyruvate + (S)-malate <=> (S)-lactate + oxaloacetate  (intracellular)
   Genes: OA238_c30150 or OA238_c48420

20. (S)-Lactate:ferricytochrome-c 2-oxidoreductase, EC 1.1.2.3
   2 H(+) + pyruvate + 2 ferrocytochrome c <=> (S)-lactate + 2 ferricytochrome c  (intracellular)
   Genes: OA238_c30150 or OA238_c48420

21. (S)-Lactate:NAD+ oxidoreductase, EC 1.1.1.27
   H(+) + NADH(2-) + pyruvate <=> (S)-lactate + NAD(+)  (intracellular)
   Genes: OA238_c30150 or OA238_c48420

22. enzyme N6-(dihydrolipoyl)lysine:NAD+ oxidoreductase, EC 1.8.1.4
   H(+) + NADH(2-) + Enzyme N6-(lipoyl)lysine <=> dihydrolipoylprotein + NAD(+)  (intracellular)
   Genes: OA238_c04150 or OA238_c11670 or OA238_c04170 or OA238_c04180 or OA238_160p1370 or OA238_c11020 or OA238_c11030 or OA238_c11040 or OA238_c14590 or OA238_c14600 or OA238_c39890 or OA238_c39900 or OA238_c39910 or OA238_c43230 or OA238_c43240

23. acetaldehyde:NAD+ oxidoreductase (CoA-acetylating), EC 1.2.1.10
   H(+) + NADH(2-) + acetyl-CoA(4-) <=> CoA + acetaldehyde + NAD(+)  (intracellular)
   Genes: OA238_c24320

24. (R)-Lactaldehyde:NAD+ oxidoreductase, EC 1.1.1.21, 1.1.1.78, 1.1.1.79
   H(+) + NADH(2-) + methylglyoxal <=> NAD(+) + (R)-lactaldehyde  (intracellular)
   Genes: OA238_c08490

25. oxaloacetate carboxy-lyase (pyruvate-forming), EC 1.1.1.38, 1.1.1.40, 4.1.1.-, 4.1.1.3
   H(+) + oxaloacetate <=> CO(2) + pyruvate  (intracellular)
   Genes: OA238_c07690

26. Acetyl-CoA:formate C-acetyltransferase, EC 1.97.1.4, 2.3.1.54
   CoA + pyruvate <=> acetyl-CoA(4-) + formate  (intracellular)
   Genes: OA238_160p1370 or OA238_c04150 or OA238_c11020 or OA238_c11030 or OA238_c11040 or OA238_c11670 or OA238_c14590 or OA238_c14600 or OA238_c39890 or OA238_c39900 or OA238_c39910 or OA238_c43230 or OA238_c43240

27. acetyl-CoA:3-methyl-2-oxobutanoate C-acetyltransferase (thioester-hydrolysing, carboxymethyl-forming), EC 2.3.3.13, 4.1.3.12
   H2O + acetyl-CoA(4-) + 3-methyl-2-oxobutanoate <=> H(+) + CoA + (2S)-2-isopropylmalate(2-)  (intracellular)
   Genes: OA238_c08550 or OA238_c22170

28. acetyl-CoA:phosphate acetyltransferase, EC 2.3.1.8
   CoA + acetyl phosphate(2-) <=> acetyl-CoA(4-) + phosphate  (intracellular)
   Genes: OA238_c35880

29. acetyl adenylate:CoA acetyltransferase, EC 6.2.1.1
   H(+) + AMP + acetyl-CoA(4-) <=> CoA + acetyl AMP  (intracellular)
   Genes: OA238_c25060 or OA238_c47430

30. ATP:acetate adenylyltransferase, EC 6.2.1.1
   H(+) + acetate + ATP <=> diphosphate(3-) + acetyl AMP  (intracellular)
   Genes: OA238_c25060 or OA238_c47430

31. diphosphate:acetate phosphotransferase, EC 2.7.2.12
   acetyl phosphate(2-) + phosphate <=> diphosphate(3-) + acetate  (intracellular)
   Genes: OA238_c35890

32. ATP:acetate phosphotransferase, EC 2.7.2.1, 2.7.2.15
   acetyl phosphate(2-) + ADP <=> acetate + ATP  (intracellular)
   Genes: OA238_c35890

33. Acetate:CoA ligase (ADP-forming), EC 6.2.1.13
   CoA + acetate + ATP <=> acetyl-CoA(4-) + ADP + phosphate  (intracellular)
   Genes: OA238_c25060 or OA238_c47430

34. Acetyl-CoA:carbon-dioxide ligase (ADP-forming), EC 6.4.1.2
   H(+) + malonyl-CoA(5-) + ADP + phosphate <=> acetyl-CoA(4-) + ATP + bicarbonate  (intracellular)
   Genes: OA238_c01260 or OA238_c25070 or OA238_c25080 or OA238_c37270 or OA238_c42840

35. ATP:pyruvate,water phosphotransferase, EC 2.7.9.2
   H2O + pyruvate + ATP <=> 2 H(+) + AMP + phosphoenolpyruvate + phosphate  (intracellular)
   Genes: OA238_c37120

36. (S)-malate:NADP+ oxidoreductase, EC 1.1.1.299, 1.1.1.82
   H(+) + oxaloacetate + NADPH <=> NADP(+) + (S)-malate  (intracellular)
   Genes: OA238_c04210

37. (R)-S-Lactoylglutathione methylglyoxal-lyase (isomerizing), EC 4.4.1.5
   methylglyoxal + glutathione <=> (R)-S-lactoylglutathionate(1-)  (intracellular)
   Genes: OA238_c06700

38. Succinate:ubiquinone oxidoreductase, EC 1.3.5.1
   succinate(2-) + Ubiquinone <=> Ubiquinol + fumarate(2-)  (intracellular)
   Genes: OA238_c04300 or OA238_c04310 or OA238_c04320 or OA238_c04340

Genes: OA238_160p1370, OA238_c11030, OA238_c11040, OA238_c14590, OA238_c14600, OA238_c39900, OA238_c39910, OA238_c43230, OA238_c43240, OA238_c01700, OA238_c23310, OA238_c23320, OA238_c04150, OA238_c11020, OA238_c11670, OA238_c39890, OA238_c37120, OA238_c22570, OA238_c04170, OA238_c04180, OA238_c02270, OA238_c12860, OA238_c04210, OA238_c07690, OA238_160p1440, OA238_c00230, OA238_c33060, OA238_c37860, OA238_c40960, OA238_c42670, OA238_c08550, OA238_c22170, OA238_c24320, OA238_c35880, OA238_c35890, OA238_c27050, OA238_c06700, OA238_c33220, OA238_c44360, OA238_c25540, OA238_c30150, OA238_c48420, OA238_c25060, OA238_c47430, OA238_c01260, OA238_c25070, OA238_c25080, OA238_c37270, OA238_c42840, OA238_c08490, OA238_c04300, OA238_c04310, OA238_c04320, OA238_c04340

Subsystem: Pyruvate metabolism